Cardiolipin Biosynthesis CL(18:1(9Z)/18:4(6Z,9Z,12Z,15Z)/20:5(5Z,8Z,11Z,14Z,17Z)/22:6(4Z,7Z,10Z,13Z,16Z,19Z)) (SMP0292539, PW298164)

Organism: Mus musculus
Category: Metabolite Pathway / Metabolic
Propagated by homology from PW216791

Description:
Cardiolipin (CL) is an important component of the inner mitochondrial membrane where it constitutes about 20% of the total lipid composition. It is essential for the optimal function of numerous enzymes that are involved in mitochondrial energy metabolism (Wikipedia). Cardiolipin biosynthesis occurs mainly in the mitochondria, but there also exists an alternative synthesis route for CDP-diacylglycerol that takes place in the endoplasmic reticulum. This second route may supplement this pathway. All membrane-localized enzymes are coloured dark green in the image. First, dihydroxyacetone phosphate (or glycerone phosphate) from glycolysis is used by the cytosolic enzyme glycerol-3-phosphate dehydrogenase [NAD(+)] to synthesize sn-glycerol 3-phosphate. Second, the mitochondrial outer membrane enzyme glycerol-3-phosphate acyltransferase esterifies an acyl-group to the sn-1 position of sn-glycerol 3-phosphate to form 1-acyl-sn-glycerol 3-phosphate (lysophosphatidic acid or LPA). Third, the enzyme 1-acyl-sn-glycerol-3-phosphate acyltransferase converts LPA into phosphatidic acid (PA or 1,2-diacyl-sn-glycerol 3-phosphate) by esterifying an acyl-group to the sn-2 position of the glycerol backbone. PA is then transferred to the inner mitochondrial membrane to continue cardiolipin synthesis. Fourth, magnesium-dependent phosphatidate cytidylyltransferase catalyzes the conversion of PA into CDP-diacylglycerol. Fifth, CDP-diacylglycerol--glycerol-3-phosphate 3-phosphatidyltransferase synthesizes phosphatidylglycerophosphate (PGP). Sixth, phosphatidylglycerophosphatase and protein-tyrosine phosphatase dephosphorylates PGP to form phosphatidylglycerol (PG). Last, cardiolipin synthase catalyzes the synthesis of cardiolipin by transferring a phosphatidyl group from a second CDP-diacylglycerol to PG. It requires a divalent metal cation cofactor.

Reactions among these elements:
1. Dihydroxyacetone phosphate + NADH => Glycerol 3-phosphate + NAD; catalysed by Glycerol-3-phosphate dehydrogenase [NAD(+)], cytoplasmic (Gpd1)
2. Oleoyl-CoA + Glycerol 3-phosphate => Coenzyme A + LysoPA(18:1(9Z)/0:0); catalysed by Glycerol-3-phosphate acyltransferase (Gpam), glycerol-3-phosphate acyltransferase
3. LysoPA(18:1(9Z)/0:0) + Stearidonoyl-CoA => Coenzyme A + PA(18:1(9Z)/18:4(6Z,9Z,12Z,15Z)); catalysed by 1-Acyl-sn-glycerol-3-phosphate acyltransferase epsilon

Proteins:
Glycerol-3-phosphate dehydrogenase [NAD(+)], cytoplasmic (Gpd1, P13707); Glycerol-3-phosphate dehydrogenase [NAD(+)], cytoplasmic (Gpd1, Q5DTS5); 1-Acyl-sn-glycerol-3-phosphate acyltransferase epsilon (Agpat5, Q9D1E8); 1-acyl-sn-glycerol-3-phosphate acyltransferase epsilon (Agpat5, Q8CGN6); Phosphatidate cytidylyltransferase 2 (Cds2, Q99L43); Phosphatidate cytidylyltransferase 2 (Cds2, Q6NSU1); CDP-diacylglycerol--glycerol-3-phosphate 3-phosphatidyltransferase, mitochondrial (Pgs1, Q8BHF7); CDP-diacylglycerol--glycerol-3-phosphate 3-phosphatidyltransferase, mitochondrial (Pgs1, Q8R4R7); Phosphatidylglycerophosphatase and protein-tyrosine phosphatase 1 (Ptpmt1, Q66GT5); Phosphatidylglycerophosphatase and protein-tyrosine phosphatase 1 (Ptpmt1, Q9D622); Glycerol-3-phosphate acyltransferase; Cardiolipin synthase

Genes in the diagram:
Gpam, Crls1

Metabolites:
Coenzyme A; Cytidine monophosphate; Cytidine triphosphate; Dihydroxyacetone phosphate; Glycerol 3-phosphate; Hydrogen Ion; LysoPA(18:1(9Z)/0:0); NAD; NADH; Oleoyl-CoA; PA(18:1(9Z)/18:4(6Z,9Z,12Z,15Z)); PG(16:0/16:0); Phosphate; Pyrophosphate; Stearidonoyl-CoA; Water

References:
PMID 3027100, PMID 3755721, PMID 3015943, PMID 1721057, PMID 16682971, PMID 16141072